Organism: Bos taurus
Category: Metabolite Pathway / Metabolic
Propagated by homology from SMP0033066

Summary:
A triglyceride (TG, triacylglycerol, TAG, or triacylglyceride) is an ester derived from glycerol and three fatty acids. Triglycerides are the main constituents of body fat in humans and other animals, as well as vegetable fat. They are also present in the blood to enable the bidirectional transference of adipose fat and blood glucose from the liver, and are a major component of human skin oils (Wikipedia). De novo biosynthesis of triglycerides is also known as the phosphatidic acid pathway, and it is mainly associated with the liver and adipose tissue. All membrane-localized enzymes are coloured dark green in the image. First, dihydroxyacetone phosphate (or glycerone phosphate) from glycolysis is used by the cytosolic enzyme glycerol-3-phosphate dehydrogenase [NAD(+)] to synthesize sn-glycerol 3-phosphate. Second, the mitochondrial outer membrane enzyme glycerol-3-phosphate acyltransferase esterifies an acyl-group to the sn-1 position of sn-glycerol 3-phosphate to form 1-acyl-sn-glycerol 3-phosphate (lysophosphatidic acid or LPA). The next three steps are localized to the endoplasmic reticulum membrane. The enzyme 1-acyl-sn-glycerol-3-phosphate acyltransferase converts LPA into phosphatidic acid (1,2-diacyl-sn-glycerol 3-phosphate) by esterifying an acyl-group to the sn-2 position of the glycerol backbone. Next, magnesium-dependent phosphatidate phosphatase catalyzes the conversion of phosphatidic acid into diacylglycerol. Last, the enzyme diacylglycerol O-acyltransferase synthesizes triacylglycerol from diacylglycerol and a fatty acyl-CoA.

Steps:
1. NADH + Dihydroxyacetone phosphate + Hydrogen Ion => NAD + Glycerol 3-phosphate; enzyme: Glycerol-3-phosphate dehydrogenase [NAD(+)], cytoplasmic (GPD1)
2. Glycerol 3-phosphate + cis-Vaccenoyl-CoA => Coenzyme A + LPA(18:1(11Z)/0:0); enzyme: Dihydroxyacetone phosphate acyltransferase (GNPAT)
3. Transport: LPA(18:1(11Z)/0:0) [Mitochondrial Outer Membrane] => LPA(18:1(11Z)/0:0) [Endoplasmic Reticulum Membrane]
4. Gondoyl-CoA + LPA(18:1(11Z)/0:0) => Coenzyme A + PA(18:1(11Z)/20:1(11Z)); enzyme: 1-acyl-sn-glycerol-3-phosphate acyltransferase alpha (AGPAT1)
5. Water + PA(18:1(11Z)/20:1(11Z)) => DG(18:1(11Z)/20:1(11Z)/0:0) + Phosphate; enzyme: Lipin 1 (LPIN1)
6. DG(18:1(11Z)/20:1(11Z)/0:0) + Dihomo-gamma-Linolenoyl-CoA => Coenzyme A + TG(18:1(11Z)/20:1(11Z)/20:3(8Z,11Z,14Z)); enzyme: Diacylglycerol O-acyltransferase 1 (DGAT1)

Linked pathways:
Glycolysis via Dihydroxyacetone phosphate

Proteins:
Glycerol-3-phosphate dehydrogenase [NAD(+)], cytoplasmic (GPD1, Q5EA88); Dihydroxyacetone phosphate acyltransferase (GNPAT, A4IF87); Lipin 1 (LPIN1, E1BPE8); Diacylglycerol O-acyltransferase 1 (DGAT1, Q8MK44); 1-acyl-sn-glycerol-3-phosphate acyltransferase alpha (AGPAT1, Q95JH2)

Metabolites:
Coenzyme A; DG(18:1(11Z)/20:1(11Z)/0:0); Dihomo-gamma-Linolenoyl-CoA; Dihydroxyacetone phosphate; Glycerol 3-phosphate; Gondoyl-CoA; Hydrogen Ion; LPA(18:1(11Z)/0:0); NAD; NADH; PA(18:1(11Z)/20:1(11Z)); Phosphate; TG(18:1(11Z)/20:1(11Z)/20:3(8Z,11Z,14Z)); Water; cis-Vaccenoyl-CoA

References:
PMID 8944226, PMID 16305752, PMID 11860120, PMID 19393038, PMID 11827942, PMID 12077321

Pathway: De Novo Triacylglycerol Biosynthesis TG(18:1(11Z)/20:1(11Z)/20:3(8Z,11Z,14Z)) (SMP0074993, PW076009)